One subsystem of 290847.5 (emmamglass/PATHGENN), a genome-scale metabolic model of Helicobacter pylori 51: 5 reactions and 5 genes.
The model file names no subsystems; reactions are grouped by the subsystem or pathway that their identifiers have in BiGG, VMH, KEGG or MetaCyc, so a group may be only a fragment of its pathway.
Gene identifiers with a prefix, such as des:DSOUD_3426, appear to be sequence matches in KEGG and can belong to other species.

1. Formate dehydrogenase (NADP+), EC 1.17.1.10, 1.2.1.43
   NADP + Formate → NADPH + CO2  (cytosol)
   Genes: des:DSOUD_3426

2. Hydrogen:Coenzyme F420 Oxidoreductase, EC 1.12.98.1
   Coenzyme F420 + H+ + H2 ⇌ Reduced coenzyme F420  (cytosol)
   Genes: mvo:Mvol_0588

3. Fructose-Bisphosphate Aldolase, Putative, EC 4.1.2.13
   Glycerone-phosphate + Glyceraldehyde3-phosphate ⇌ D-fructose-1,6-bisphosphate  (cytosol)
   Genes: hpc:HPPC_00890

4. Fructose-1,6-Bisphosphatase, Putative / D-Fructose-1,6-Bisphosphate 1-Phosphohydrolase, Putative / Fbpase, Putative, EC 3.1.3.11
   D-fructose-1,6-bisphosphate + H2O ⇌ Phosphate + D-fructose-6-phosphate  (cytosol)
   Genes: hpd:KHP_1402

5. 5,10-methylenetetrahydromethanopterin:glycine hydroxymethyltransferase, EC 2.1.2.-, 2.1.2.1
   H4MPT + L-Serine ⇌ 5,10-Methylenetetrahydromethanopterin + H2O + Glycine  (cytosol)
   Genes: hpo:HMPREF4655_20425

Genes: des:DSOUD_3426, mvo:Mvol_0588, hpd:KHP_1402, hpc:HPPC_00890, hpo:HMPREF4655_20425

Subsystem: Methane metabolism